One subsystem of KBase model GCF_001050115.1, a genome-scale metabolic model of Bacillus smithii: 40 reactions and 51 genes.
The model file names no subsystems; reactions are grouped by the subsystem or pathway that their identifiers have in BiGG, VMH, KEGG or MetaCyc, so a group may be only a fragment of its pathway.

reaction | equation | compartment | EC | gene rule | PMID
D-glucosamine transport via PEP:Pyr PTS | Phosphoenolpyruvate [cytosol] + GLUM [extracellular space] <-> Pyruvate [cytosol] + D-Glucosamine phosphate [cytosol] | several | - | ptsP | -
D-fructose transport via PEP:Pyr PTS | Phosphoenolpyruvate [cytosol] + D-Fructose [extracellular space] <-> Pyruvate [cytosol] + D-fructose-1-phosphate [cytosol] | several | - | ptsP and BSM4216_RS03005 | -
mannitol transport via PEP:Pyr PTS | Phosphoenolpyruvate [cytosol] + D-Mannitol [extracellular space] <-> Pyruvate [cytosol] + D-mannitol-1-phosphate [cytosol] | several | - | ptsP and BSM4216_RS13675 and BSM4216_RS13685 | -
maltose transport via PEP:Pyr PTS | Phosphoenolpyruvate [cytosol] + Maltose [extracellular space] <-> Pyruvate [cytosol] + maltose-6-phosphate [cytosol] | several | - | ptsP and BSM4216_RS14650 | -
sucrose transport via PEP:Pyr PTS | Phosphoenolpyruvate [cytosol] + Sucrose [extracellular space] <-> Pyruvate [cytosol] + 6-Phosphosucrose [cytosol] | several | - | ptsP | -
Galactitol transport via PEP:Pyr PTS | Phosphoenolpyruvate [cytosol] + Dulcose [extracellular space] <-> Pyruvate [cytosol] + Galactitol 1-phosphate [cytosol] | several | - | BSM4216_RS01385 and BSM4216_RS01390 and ptsP and BSM4216_RS01395 | -
N-Acetyl-D-glucosamine transport via PEP:Pyr PTS | Phosphoenolpyruvate [cytosol] + N-Acetyl-D-glucosamine [extracellular space] <-> Pyruvate [cytosol] + N-Acetyl-D-glucosamine 6-phosphate [cytosol] | several | - | ptsP and nagE | -
arbutin transport via PEP:Pyr PTS | Phosphoenolpyruvate [cytosol] + Ursin [extracellular space] <-> Pyruvate [cytosol] + Arbutin-6P [cytosol] | several | - | ptsP | -
D-sorbitol transport via PEP:Pyr PTS | Phosphoenolpyruvate [cytosol] + Sorbitol [extracellular space] <-> Pyruvate [cytosol] + Sorbitol 6-phosphate [cytosol] | several | - | ptsP | -
D-mannose transport via PEP:Pyr PTS | Phosphoenolpyruvate [cytosol] + D-Mannose [extracellular space] <-> Pyruvate [cytosol] + D-mannose-6-phosphate [cytosol] | several | - | ptsP | -
D-glucose transport via PEP:Pyr PTS | D-Glucose [extracellular space] + Phosphoenolpyruvate [cytosol] <-> Pyruvate [cytosol] + D-glucose-6-phosphate [cytosol] | several | - | (BSM4216_RS09155 and ptsG) or (ptsP and BSM4216_RS09155 and ptsG) or BSM4216_RS14650 | -
trehalose transport via PEP:Pyr PTS | Phosphoenolpyruvate [cytosol] + TRHL [extracellular space] <-> Pyruvate [cytosol] + Trehalose 6-phosphate [cytosol] | several | - | ptsP and treP | -
nonpolar-amino-acid-transporting ATPase | H2O [cytosol] + ATP [cytosol] + L-Leucine [extracellular space] -> ADP [cytosol] + Phosphate [cytosol] + H+ [cytosol] + L-Leucine [cytosol] | several | 3.6.3.22 | BSM4216_RS01660 or BSM4216_RS01640 or BSM4216_RS01650 or BSM4216_RS01655 or BSM4216_RS01645 | -
L-arabinose transport via proton symport | H+ [extracellular space] + L-Arabinose [extracellular space] <-> H+ [cytosol] + L-Arabinose [cytosol] | several | - | BSM4216_RS01835 | -
nonpolar-amino-acid-transporting ATPase | H2O [cytosol] + ATP [cytosol] + L-Methionine [extracellular space] -> ADP [cytosol] + Phosphate [cytosol] + L-Methionine [cytosol] + H+ [cytosol] | several | 3.6.3.22 | BSM4216_RS12780 and BSM4216_RS07590 and BSM4216_RS07580 and BSM4216_RS07595 and BSM4216_RS12785 | -
succinate transport via proton symport (2 H) | Succinate [extracellular space] + 2 H+ [extracellular space] <-> Succinate [cytosol] + 2 H+ [cytosol] | several | - | BSM4216_RS11305 | -
ATP phosphohydrolase (polar-amino-acid-importing) | H2O [cytosol] + ATP [cytosol] + L-Histidine [extracellular space] -> ADP [cytosol] + Phosphate [cytosol] + H+ [cytosol] + L-Histidine [cytosol] | several | 3.6.3.21 | BSM4216_RS05470 or BSM4216_RS08950 | -
ethanesulfonate transport via ABC system | H2O [cytosol] + ATP [cytosol] + ethanesulfonate [extracellular space] -> ADP [cytosol] + Phosphate [cytosol] + H+ [cytosol] + ethanesulfonate [cytosol] | several | - | BSM4216_RS05680 and BSM4216_RS05670 and BSM4216_RS04810 and BSM4216_RS05675 and BSM4216_RS04820 | -
ATP phosphohydrolase (taurine-importing) | H2O [cytosol] + ATP [cytosol] + Taurine [extracellular space] -> ADP [cytosol] + Phosphate [cytosol] + H+ [cytosol] + Taurine [cytosol] | several | 3.6.3.36, 3.A.1.17.- | (BSM4216_RS05680 and BSM4216_RS05670 and BSM4216_RS04810 and BSM4216_RS05675 and BSM4216_RS04820) or BSM4216_RS04815 or BSM4216_RS01215 or BSM4216_RS01210 | -
D-xylose transport in via proton symport | H+ [extracellular space] + Xylose [extracellular space] <-> H+ [cytosol] + Xylose [cytosol] | several | - | BSM4216_RS01835 | -
D-methionine transport via ABC system | H2O [cytosol] + ATP [cytosol] + D-Methionine [extracellular space] -> ADP [cytosol] + Phosphate [cytosol] + H+ [cytosol] + D-Methionine [cytosol] | several | 7.4.2.j | BSM4216_RS12780 and BSM4216_RS07590 and BSM4216_RS07580 and BSM4216_RS07595 and BSM4216_RS12785 | -
ATP phosphohydrolase (disaccharide-importing) | H2O [cytosol] + ATP [cytosol] + Amylotriose [extracellular space] -> ADP [cytosol] + Phosphate [cytosol] + H+ [cytosol] + Amylotriose [cytosol] | several | 3.6.3.18 | BSM4216_RS13360 and BSM4216_RS05110 | -
D-galactose transport in via proton symport | H+ [extracellular space] + Galactose [extracellular space] <-> H+ [cytosol] + Galactose [cytosol] | several | - | BSM4216_RS01835 | -
Fumarate transport via proton symport (2 H) | 2 H+ [extracellular space] + Fumarate [extracellular space] <-> 2 H+ [cytosol] + Fumarate [cytosol] | several | - | BSM4216_RS11305 | -
Maltose-ABC transport | H2O [cytosol] + ATP [cytosol] + Maltose [extracellular space] -> ADP [cytosol] + Phosphate [cytosol] + H+ [cytosol] + Maltose [cytosol] | several | 3.6.3.18, 3.6.3.19, 3.A.1.1.- | BSM4216_RS13360 and BSM4216_RS05110 | -
Isethionate transport via ABC system | H2O [cytosol] + ATP [cytosol] + Isethionate [extracellular space] -> ADP [cytosol] + Phosphate [cytosol] + H+ [cytosol] + Isethionate [cytosol] | several | - | BSM4216_RS05680 and BSM4216_RS05670 and BSM4216_RS04810 and BSM4216_RS05675 and BSM4216_RS04820 | -
butanesulfonate transport via ABC system | H2O [cytosol] + ATP [cytosol] + butanesulfonate [extracellular space] -> ADP [cytosol] + Phosphate [cytosol] + H+ [cytosol] + butanesulfonate [cytosol] | several | - | BSM4216_RS05680 and BSM4216_RS05670 and BSM4216_RS04810 and BSM4216_RS05675 and BSM4216_RS04820 | -
Glycine betaine transport via ABC system | H2O [cytosol] + ATP [cytosol] + BET [extracellular space] -> ADP [cytosol] + Phosphate [cytosol] + H+ [cytosol] + BET [cytosol] | several | 3.A.1.12.- | BSM4216_RS04955 or BSM4216_RS04960 | -
Malate transport via proton symport (2 H) | 2 H+ [extracellular space] + L-Malate [extracellular space] <-> 2 H+ [cytosol] + L-Malate [cytosol] | several | - | BSM4216_RS11305 | -
formate transport in via proton symport | Formate [extracellular space] + H+ [extracellular space] <-> Formate [cytosol] + H+ [cytosol] | several | - | BSM4216_RS07175 | -
nonpolar-amino-acid-transporting ATPase | H2O [cytosol] + ATP [cytosol] + L-Proline [extracellular space] -> ADP [cytosol] + Phosphate [cytosol] + H+ [cytosol] + L-Proline [cytosol] | several | 3.6.3.22 | BSM4216_RS04955 or BSM4216_RS04960 | -
manganese transport in via proton symport | Mn2+ [extracellular space] + H+ [extracellular space] -> Mn2+ [cytosol] + H+ [cytosol] | several | 2.A.55.-.- | BSM4216_RS08660 and BSM4216_RS05285 | -
monosaccharide-transporting ATPase | H2O [cytosol] + ATP [cytosol] + D-Ribose [extracellular space] -> ADP [cytosol] + Phosphate [cytosol] + H+ [cytosol] + D-Ribose [cytosol] | several | 3.6.3.17 | rbsB and BSM4216_RS15270 and rbsD and BSM4216_RS15275 | -
sulfoacetate transport via ABC system | H2O [cytosol] + ATP [cytosol] + Sulfoacetate [extracellular space] -> ADP [cytosol] + Phosphate [cytosol] + H+ [cytosol] + Sulfoacetate [cytosol] | several | - | BSM4216_RS05680 and BSM4216_RS05670 and BSM4216_RS04810 and BSM4216_RS05675 and BSM4216_RS04820 | -
maltohexaose transport via ABC system | H2O [cytosol] + ATP [cytosol] + Maltohexaose [extracellular space] -> ADP [cytosol] + Phosphate [cytosol] + H+ [cytosol] + Maltohexaose [cytosol] | several | - | BSM4216_RS13360 and BSM4216_RS05110 | -
nonpolar-amino-acid-transporting ATPase | H2O [cytosol] + ATP [cytosol] + L-Isoleucine [extracellular space] -> ADP [cytosol] + Phosphate [cytosol] + H+ [cytosol] + L-Isoleucine [cytosol] | several | 3.6.3.22 | BSM4216_RS01660 or BSM4216_RS01640 or BSM4216_RS01650 or BSM4216_RS01655 or BSM4216_RS01645 | -
Aspartate transport via proton symport (2 H) | L-Aspartate [extracellular space] + 2 H+ [extracellular space] <-> L-Aspartate [cytosol] + 2 H+ [cytosol] | several | - | BSM4216_RS11305 | -
methanesulfonate transport via ABC system | H2O [cytosol] + ATP [cytosol] + methanesulfonate [extracellular space] -> ADP [cytosol] + Phosphate [cytosol] + H+ [cytosol] + methanesulfonate [cytosol] | several | - | BSM4216_RS05680 and BSM4216_RS05670 and BSM4216_RS04810 and BSM4216_RS05675 and BSM4216_RS04820 | -
ATP phosphohydrolase (polar-amino-acid-importing) | H2O [cytosol] + ATP [cytosol] + L-Glutamine [extracellular space] -> ADP [cytosol] + Phosphate [cytosol] + L-Glutamine [cytosol] + H+ [cytosol] | several | 3.6.3.21, 7.4.2.1 | BSM4216_RS08955 and BSM4216_RS13015 and BSM4216_RS13005 and BSM4216_RS04510 and BSM4216_RS12985 and BSM4216_RS04505 | -
nonpolar-amino-acid-transporting ATPase | H2O [cytosol] + ATP [cytosol] + L-Valine [extracellular space] -> ADP [cytosol] + Phosphate [cytosol] + H+ [cytosol] + L-Valine [cytosol] | several | 3.6.3.22 | BSM4216_RS01660 or BSM4216_RS01640 or BSM4216_RS01650 or BSM4216_RS01655 or BSM4216_RS01645 | -

Subsystem: Transport, Inner Membrane